Valine, leucine and isoleucine degradation in Linum usitatissimum
Subsystem of Linum_usitatissimum_SEED_model (dengxiao01/model_contorl), a genome-scale metabolic model of Linum usitatissimum. It holds 9 reactions and 6 genes.
The model file names no subsystems; reactions are grouped by the subsystem or pathway that their identifiers have in BiGG, VMH, KEGG or MetaCyc, so a group may be only a fragment of its pathway.

1. Isoleucine transaminase, EC 2.6.1.42
   2-Oxoglutarate + L-Isoleucine <=> L-Glutamate + 3MOP  (cytosol_0)
   Genes: Lus10019258 or Lus10011567 or Lus10032806 or Lus10011604 or Lus10007247 or Lus10028247

2. branched chain amino acid transaminase, EC 2.6.1.42, 2.6.1.6, 2.6.1.67
   2-Oxoglutarate + L-Leucine <=> L-Glutamate + 4MOP  (cytosol_0)
   Genes: Lus10019258 or Lus10011567 or Lus10032806 or Lus10011604 or Lus10007247 or Lus10028247

3. Valine transaminase, EC 2.6.1.42, 2.6.1.6
   2-Oxoglutarate + L-Valine <=> L-Glutamate + 3-Methyl-2-oxobutanoate  (cytosol_0)
   Genes: Lus10019258 or Lus10011567 or Lus10032806 or Lus10011604 or Lus10007247 or Lus10028247

4. Isoleucine transaminase d0, EC 2.6.1.42
   2-Oxoglutarate + L-Isoleucine <=> L-Glutamate + 3MOP  (stroma_0)
   Genes: Lus10019258 or Lus10011567 or Lus10032806 or Lus10011604 or Lus10007247 or Lus10028247

5. branched chain amino acid transaminase d0, EC 2.6.1.42, 2.6.1.6, 2.6.1.67
   2-Oxoglutarate + L-Leucine <=> L-Glutamate + 4MOP  (stroma_0)
   Genes: Lus10019258 or Lus10011567 or Lus10032806 or Lus10011604 or Lus10007247 or Lus10028247

6. Valine transaminase d0, EC 2.6.1.42, 2.6.1.6
   2-Oxoglutarate + L-Valine <=> L-Glutamate + 3-Methyl-2-oxobutanoate  (stroma_0)
   Genes: Lus10019258 or Lus10011567 or Lus10032806 or Lus10011604 or Lus10007247 or Lus10028247

7. Isoleucine transaminase m0, EC 2.6.1.42
   2-Oxoglutarate + L-Isoleucine <=> L-Glutamate + 3MOP  (mitochondria_0)
   Genes: Lus10019258 or Lus10011567 or Lus10032806 or Lus10011604 or Lus10007247 or Lus10028247

8. branched chain amino acid transaminase m0, EC 2.6.1.42, 2.6.1.6, 2.6.1.67
   2-Oxoglutarate + L-Leucine <=> L-Glutamate + 4MOP  (mitochondria_0)
   Genes: Lus10019258 or Lus10011567 or Lus10032806 or Lus10011604 or Lus10007247 or Lus10028247

9. Valine transaminase m0, EC 2.6.1.42, 2.6.1.6
   2-Oxoglutarate + L-Valine <=> L-Glutamate + 3-Methyl-2-oxobutanoate  (mitochondria_0)
   Genes: Lus10019258 or Lus10011567 or Lus10032806 or Lus10011604 or Lus10007247 or Lus10028247